1019.4 (emmamglass/ProbioticsAndWomensHealth), a genome-scale metabolic model of Capnocytophaga sputigena: subsystems with one or two reactions
The model file names no subsystems; reactions are grouped by the subsystem or pathway that their identifiers have in BiGG, VMH, KEGG or MetaCyc, so a group may be only a fragment of its pathway.
The model names genes by KEGG entries, such as col:AM608_04750. These are probably homologs, not this organism's own genes.

Arachidonic acid metabolism
1. Glutathione: 15-HPETE oxidoreductase, EC 1.11.1.9
   2 GSH + 15(S)-HPETE => Oxidized glutathione + 15(S)-HETE + H2O  (cytosol)
   Genes: col:AM608_04750
2. Glutathione: 5-HPETE oxidoreductase, EC 1.11.1.9
   5(S)-HPETE + 2 GSH => 5-HETE + H2O + Oxidized glutathione  (cytosol)
   Genes: col:AM608_04750

Phenylpropanoid biosynthesis
1. Beta-D-Glucosyl-2-Coumarinate Glucohydrolase, EC 3.2.1.21
   beta-D-Glucosyl-2-coumarinate + H2O <=> beta-D-Glucose + 2-Coumarinate  (cytosol)
   Genes: cspu:CGC55_12170 or bis:DXK01_002960 or cspu:CGC55_08860 or salh:HMF8227_00894
2. S-Adenosyl-L-Methionine:Caffeoyl-Coa 3-O-Methyltransferase, EC 2.1.1.104
   5-Hydroxyferuloyl-CoA + S-Adenosyl-L-methionine <=> Sinapoyl-CoA + S-Adenosyl-homocysteine + H+  (cytosol)
   Genes: capn:CBG49_09380

Butanoate metabolism
1. RXN-8889, EC 2.8.3.-
   Acetyl-CoA + 4-Hydroxybutanoate <=> Acetate + 4-Hydroxybutyryl-CoA  (cytosol)
   Genes: ial:IALB_2182

Glycosphingolipid biosynthesis - ganglio series
1. N-Acetyl-D-galactosaminyl-(N-acetylneuraminyl)-D-galactosyl-D- glucosylceramide N-acetylhexosaminohydrolase, EC 3.2.1.52
   GM2 + H2O <=> N-Acetyl-beta-D-galactosamine + GM3  (cytosol)
   Genes: alus:STSP2_03116 or cspu:CGC55_04850 or cspu:CGC55_10695 or cspu:CGC55_02150 or cspu:CGC55_04020 or gdj:Gdia_1396 or aswu:HUW51_05890 or fls:GLV81_17580 or ssut:TL13_1157

pyruvate fermentation to acetate and lactate I
1. Pyruvate Dehydrogenase, EC 1.2.1.-, 1.2.1.M10, 1.2.4.1
   CoA + NAD + Pyruvate <=> NADH + CO2 + Acetyl-CoA  (cytosol)
   Genes: cspu:CGC55_02145 or cspu:CGC55_04190 or capn:CBG49_10285 or cspu:CGC55_01995 or cspu:CGC55_06730

Tyrosine metabolism
1. 3-Fumarylpyruvate Fumarylhydrolase, EC 3.7.1.-, 3.7.1.20, 3.7.1.5
   3-Fumarylpyruvate + H2O => Pyruvate + H+ + Fumarate  (cytosol)
   Genes: mrub:DEO27_018565
2. 3,4-Dihydroxy-L-Phenylalanine:Oxygen 4,5-Oxidoreductase (Recyclizing), EC 1.13.11.-, 1.13.11.29
   L-Dopa + O2 => 4-(L-Alanin-3-yl)-2-hydroxy-cis,cis-muconate 6-semialdehyde + H+  (cytosol)
   Genes: mtv:RVBD_0781

N-Glycan biosynthesis
1. GDPmannose:dolichyl-phosphate O-beta-D-mannosyltransferase, EC 2.4.1.83
   GDP-mannose + Dolichyl phosphate + H+ <=> Dolichyl phosphate D-mannose + GDP  (cytosol)
   Genes: capn:CBG49_11505 or mag:amb1082 or mauu:NCTC10437_05034 or fnu:FN1094

lactose degradation II
1. 3-Ketolactose Hydrolase, EC 3.2.1.23
   3-Ketolactose + H2O <=> 3-Keto-beta-D-galactose + beta-D-Glucose  (cytosol)
   Genes: cspu:CGC55_10405 or sur:STAUR_1759 or cspu:CGC55_02660 or cspu:CGC55_08130 or cspu:CGC55_10415 or alus:STSP2_02529 or cspu:CGC55_08775

superpathway of cytosolic glycolysis (plants), pyruvate dehydrogenase and TCA cycle
1. 2-Oxoglutarate dehydrogenase complex, EC 1.2.1.M9, 1.2.4.2, 1.8.1.4
   NAD + CoA + 2-Oxoglutarate <=> Succinyl-CoA + NADH + CO2  (cytosol)
   Genes: cspu:CGC55_04190 or cspu:CGC55_12465 or cspu:CGC55_12450 or cspu:CGC55_01995 or cspu:CGC55_12690

Kdo transfer to lipid IVA III (Chlamydia)
1. Cmp-3-Deoxy-D-Manno-Oct-2-Ulosonate:(Kdo)2-Lipid Iva 3-Deoxy-D-Manno-Oct-2-Ulosonate Transferase [(2->8) Glycosidic Bond-Forming], EC 2.4.99.14
   CMP-KDO + kdo2-lipid iva <=> Kdo3-lipid IVA + CMP + H+  (cytosol)
   Genes: hhl:Halha_2401 or cspu:CGC55_06890

enterobacterial common antigen biosynthesis
1. Udp-N-Acetyl-D-Glucosamine:Undecaprenyl-Phosphate N-Acetyl-D-Glucosamine Phosphotransferase, EC 2.7.8.33
   UDP-N-acetylglucosamine + Undecaprenylphosphate <=> Undecaprenyl diphospho N-acetyl-glucosamine + UMP  (cytosol)
   Genes: cspu:CGC55_12180 or dti:Desti_2538

Biosynthesis of ansamycins
1. 1-deoxy-1-imino-D-erythrose 4-phosphate synthase, EC 2.2.1.1
   ribose-5-phosphate + Aminofructose 6-phosphate <=> Iminoerythrose 4-phosphate + Sedoheptulose7-phosphate  (cytosol)
   Genes: cspu:CGC55_13420 or capn:CBG49_08510

Carbon fixation in photosynthetic organisms
1. Transketolase, Putative, EC 2.2.1.1
   D-fructose-6-phosphate + Glyceraldehyde3-phosphate <=> D-Erythrose4-phosphate + D-Xylulose5-phosphate  (cytosol)
   Genes: cspu:CGC55_13420 or capn:CBG49_08510
2. Sedoheptulose 1,7-Bisphosphate D-Glyceraldehyde-3-Phosphate-Lyase, EC 4.1.2.-, 4.1.2.13
   Glycerone-phosphate + D-Erythrose4-phosphate <=> Sedoheptulose 1,7-bisphosphate  (cytosol)
   Genes: capn:CBG49_09725 or cspu:CGC55_08185

cyanate degradation
1. Carbonic acid hydro-lyase, EC 4.2.1.1
   H+ + H2CO3 <=> H2O + CO2  (cytosol)
   Genes: cspu:CGC55_10515

Fatty Acid Degradation
1. Butanoyl-CoA:oxygen 2-oxidoreductase, EC 1.3.3.6, 1.3.8.1, 1.3.99.-
   FAD + Butyryl-CoA <=> Crotonyl-CoA + FADH2  (cytosol)
   Genes: gaa:HX109_08920 or fnu:FN1424

fatty acid beta-oxidation II (peroxisome)
1. Acyl-Coa Oxidase, EC 1.3.3.6
   Hexanoyl-CoA + O2 => (2E)-Hexenoyl-CoA + H2O2  (cytosol)
   Genes: gaa:HX109_08920 or fnu:FN1424

molybdenum cofactor biosynthesis
1. ATP:molybdopterin adenylyltransferase, EC 2.7.7.75
   Molybdopterin + ATP <=> 5'-O-{[({[(5aR,8R,9aR)-2-amino-4-oxo-6-sulfanyl-7-sulfido-3,5,5a,8,9a,10-hexahydro-4H-pyrano[3,2-g]pteridin-8-yl]methoxy}phosphinato)oxy]phosphinato}adenosine + PPi  (cytosol)
   Genes: sus:Acid_1403
2. Adenylyl-Molybdopterin:Molybdate Molybdate Transferase (Amp-Forming), EC 2.10.1.1
   Molybdate + 5'-O-{[({[(5aR,8R,9aR)-2-amino-4-oxo-6-sulfanyl-7-sulfido-3,5,5a,8,9a,10-hexahydro-4H-pyrano[3,2-g]pteridin-8-yl]methoxy}phosphinato)oxy]phosphinato}adenosine + H+ <=> Mo-molybdopterin + H2O + AMP  (cytosol)
   Genes: iva:Isova_2221 or cspu:CGC55_13005 or boc:BG90_4871 or aai:AARI_04680

D-Alanine metabolism
1. ALAR, EC 5.1.1.1
   L-Alanine <=> D-Alanine  (cytosol)
   Genes: cspu:CGC55_00675 or has:Halsa_0353
2. ALAALAr, EC 6.3.2.4
   2 D-Alanine + ATP => ADP + Phosphate + H+ + Ala-Ala  (cytosol)
   Genes: cspu:CGC55_04300

Inositol phosphate metabolism
1. scyllo-inositol:NADP+ oxidoreductase, EC 1.1.1.-, 1.1.1.371
   scyllo-Inositol + NADP <=> 2-Inosose + NADPH + H+  (cytosol)
   Genes: capn:CBG49_12800 or lby:Lbys_1027
2. Scyllo-Inositol:Nad+ Oxidoreductase, EC 1.1.1.-, 1.1.1.370
   scyllo-Inositol + NAD <=> NADH + H+ + 2-Inosose  (cytosol)
   Genes: bkw:BkAM31D_22510

Chloroalkane and chloroalkene degradation
1. Reduced Ferredoxin:Acetylene Oxidoreductase (Atp-Hydrolysing), EC 1.18.6.1
   Ethyne + H2O + ATP + H+ + Reducedferredoxin <=> Ethylene + ADP + Phosphate + Oxidizedferredoxin  (cytosol)
   Genes: mvn:Mevan_1152 or taci:TDSAC_1033

C5-Branched dibasic acid metabolism
1. Itaconate--CoA ligase (ADP-forming), EC 6.2.1.5
   Itaconate + ATP + CoA <=> Itaconyl-CoA + ADP + Phosphate  (cytosol)
   Genes: cspu:CGC55_01630 or cspu:CGC55_12870

Biosynthesis of type II polyketide backbone
1. R09259
   3,5,7,9,11,13,15-Heptaoxo-hexadecanoyl-[acp] <=> 7,9,12-Octaketide intermediate 1  (cytosol)
   Genes: kphy:AOZ06_32105

Biosynthesis of unsaturated fatty acids
1. rxn07573, EC 1.1.1.-
   3-Oxostearoyl-CoA + NADPH + H+ <=> 3-Hydroxystearoyl-CoA + NADP  (cytosol)
   Genes: cspu:CGC55_07420 or tdi:AUW17_08685 or cspu:CGC55_04560

Aminobenzoate degradation
1. vanillin:NAD oxidoreductase, EC 1.2.1.67
   Vanillin + H2O + NAD <=> Vanillate + NADH + 2 H+  (cytosol)
   Genes: phr:C6569_00880
2. Acylamide aminohydrolase, EC 3.5.1.4
   Benzamide + H2O => Benzoate + NH3  (cytosol)
   Genes: lagg:B0E33_10030 or vei:Veis_0353

superpathway of seleno-compound metabolism
1. O3-Acetyl-L-serine acetate-lyase (adding hydrogen sulfide), EC 2.5.1.47
   O-Acetyl-L-serine + Selenide <=> Selenocysteine + Acetate  (cytosol)
   Genes: pfla:Pflav_073950 or capn:CBG49_10945

superpathway of (Kdo)2-lipid A biosynthesis
1. D-Arabinose-5-Phosphate Aldose-Ketose-Isomerase, EC 5.3.1.13
   D-Ribulose5-phosphate <=> D-Arabinose5-phosphate  (cytosol)
   Genes: cspu:CGC55_00385

Ascorbate and aldarate metabolism
1. L-Gulono-1,4-lactone lactonohydrolase, EC 3.1.1.17, 3.1.1.25
   L-Gulonolactone + H2O <=> Gulonate + H+  (cytosol)
   Genes: add:HUW48_06260

Caprolactam degradation
1. epsilon-Caprolactone lactonohydrolase, EC 3.1.1.-, 3.1.1.17
   2-Oxepanone + H2O => 6-Hydroxyhexanoate + H+  (cytosol)
   Genes: add:HUW48_06260

Pentose and glucuronate interconversions
1. 2-Dehydro-3-deoxy-D-gluconate:NAD+ 5-oxidoreductase, EC 1.1.1.125, 1.1.1.127
   2-keto-3-deoxygluconate + NAD <=> 2,5-Diketo-3-deoxy-D-gluconate + NADH + H+  (cytosol)
   Genes: rpj:N234_11265
2. L-ribulose-5-phosphate 4-epimerase, EC 5.1.3.4
   L-ribulose-5-phosphate <=> D-Xylulose5-phosphate  (cytosol)
   Genes: myr:MYRA21_3191

beta-Alanine metabolism
1. L-Aspartate 1-Carboxy-Lyase (Beta-Alanine-Forming), EC 4.1.1.11, 4.1.1.15
   L-Aspartate + H+ => beta-Alanine + CO2  (cytosol)
   Genes: cspu:CGC55_01625
2. Pantoate:Beta-Alanine Ligase (Amp-Forming), EC 6.3.2.1
   Pantoate + ATP + beta-Alanine => PAN + PPi + AMP + 2 H+  (cytosol)
   Genes: cspu:CGC55_04580

Benzoate degradation
1. 4-Carboxymuconolactone carboxy-lyase, EC 4.1.1.44
   4-Carboxymuconolactone + H+ => 3-oxoadipate-enol-lactone + CO2  (cytosol)
   Genes: fad:CDH04_06500
2. 2-Hydroxy-4-oxobutane-1,2,4-tricarboxylate 2,3-hydro-lyase, EC 4.2.1.83
   4-Carboxy-4-hydroxy-2-oxoadipate <=> 4-Oxalomesaconate + H2O  (cytosol)
   Genes: mse:Msed_1056

Polyketide sugar unit biosynthesis
1. Dtdp-3-Amino-3,4,6-Trideoxy-D-Glucose:2-Oxoglutarate Aminotransferase, EC 2.6.1.-
   dTDP-3-oxo-4,6-dideoxy-D-glucose + L-Glutamate <=> dTDP-3-amino-3,4,6-trideoxy-D-glucose + 2-Oxoglutarate  (cytosol)
   Genes: ag:AAC68680

Lipoic acid metabolism
1. octanoyl-[acp]:protein N6-octanoyltransferase, EC 2.3.1.181
   Apoprotein + Octanoyl-ACP <=> Protein N6-(octanoyl)lysine + H+ + ACP  (cytosol)
   Genes: cspu:CGC55_03475 or pah:Poras_1205

Styrene degradation
1. Acrylamidase, EC 3.5.1.4
   Acrylamide + H2O => Acrylate + NH3  (cytosol)
   Genes: lagg:B0E33_10030 or vei:Veis_0353

Fluorobenzoate degradation
1. 5-fluoromuconolactone lactonohydrolase, EC 3.1.1.45
   5-Fluoromuconolactone + H2O <=> F- + 2 H+ + Maleylacetate  (cytosol)
   Genes: lgl:AO203_08880 or thc:TCCBUS3UF1_17280
2. 4-fluoromuconolactone lactonohydrolase, EC 3.1.1.45
   4-Fluoromuconolactone + H2O <=> 2 H+ + F- + Maleylacetate  (cytosol)
   Genes: lgl:AO203_08880 or thc:TCCBUS3UF1_17280

Geraniol degradation
1. 3-Hydroxy-3-(4-Methylpent-3-En-1-Yl)Glutaryl-Coa Acetate-Lyase (7-Methyl-3-Oxooct-6-Enoyl-Coa-Forming), EC 4.1.3.26, 4.1.3.4
   3-Hydroxy-3-(4-methylpent-3-en-1-yl)glutaryl-CoA <=> 7-Methyl-3-oxo-6-octenoyl-CoA + Acetate  (cytosol)
   Genes: ccyn:CGC48_10360

Synthesis and degradation of ketone bodies
1. Hydroxymethylglutaryl Coenzyme A Lyase, EC 4.1.3.4
   HMG-CoA => Acetoacetate + Acetyl-CoA  (cytosol)
   Genes: ccyn:CGC48_10360

pyoverdine I biosynthesis
1. RXN-11126
   2 N5-formyl-N5-hydroxy-L-ornithine + L-2,4-Diaminobutyrate + L-Glutamate + L-Lysine + L-Arginine + 2 L-Serine + L-Tyrosine + 2 L-Threonine <=> ferribactin + 12 H2O  (cytosol)
2. rxn42091_c
   11 ATP + L-Glutamate + L-Lysine + L-Arginine + 2 L-Serine + L-Tyrosine + 2 L-Threonine + L-2,4-Diaminobutyrate + 2 N5-formyl-N5-hydroxy-L-ornithine <=> H2O + 11 PPi + 11 AMP + 22 H+ + ferribactin  (cytosol)

iron reduction and absorption
1. RXN-9458.ce
   2 Fe2+ [extracellular] <=> 2 Fe2+ [cytosol]

L-proline biosynthesis II (from arginine)
1. L-Citrulline N5-carbamoyldihydrolase, EC 3.5.1.20
   H2O + 2 H+ + Citrulline <=> CO2 + NH3 + Ornithine  (cytosol)

nitrogen fixation II (flavodoxin)
1. Reduced Flavodoxin:Dinitrogen Oxidoreductase (Atp-Hydrolysing), EC 1.19.6.1
   H2O + ATP + 7 H+ + N2 + 6 Reduced-flavodoxins <=> ADP + Phosphate + 2 NH3 + 6 Oxidized-flavodoxins  (cytosol)

assimilatory sulfate reduction II
1. SULFITE-REDUCTASE-FERREDOXIN-RXN, EC 1.8.7.1
   6 Oxidized-ferredoxins + 3 H2O + H2S <=> 6 Reduced-ferredoxins + 6 H+ + Sulfite  (cytosol)

L-methionine biosynthesis IV (archaea)
1. rxn41427_c, EC 2.8.1.m
   3 H+ + H2S + L-Aspartate4-semialdehyde + 2 Reduced-ferredoxins <=> H2O + Homocysteine + 2 Oxidized-ferredoxins  (cytosol)

Valine, leucine and isoleucine biosynthesis
1. Pyruvate:2-Oxobutanoate Acetaldehydetransferase (Decarboxylating), EC 2.2.1.6
   Pyruvate + H+ + 2-Oxobutyrate <=> CO2 + 2-Aceto-2-hydroxybutanoate  (cytosol)

L-lysine biosynthesis I
1. Dihydrodipicolinic Acid Synthase, EC 4.2.1.52
   Pyruvate + L-Aspartate4-semialdehyde => 2 H2O + H+ + Dihydrodipicolinate  (cytosol)

1,3-propanediol biosynthesis (engineered)
1. D-glucose transport in via proton symport
   D-Glucose [extracellular] + H+ [extracellular] <=> D-Glucose [cytosol] + H+ [cytosol]